Glycerophospholipid metabolism in Streptococcus pneumoniae GA17301
Subsystem of AGORA2 Streptococcus pneumoniae GA17301, a genome-scale metabolic model of Streptococcus pneumoniae GA17301, version 2.01. It holds 123 reactions and 16 genes.

1. 14-methyl-hexa-decanoyl-ACP[acyl-carrier-protein] transferase, EC 2.3.1.180
   14-methyl-hexa-decanoyl-ACP + CoA ⇌ acyl carrier protein + fa12coa,Anteiso-C17:0 CoA Anteisoheptadecanoyl-CoA  (cytosol)
   Genes: CN45_RS05175
   MetaNetX MNXR53361

2. 2-methylbutanoyl-CoA[acyl-carrier-protein] transferase, EC 2.3.1.180
   2-methylbutanoyl-CoA(4-) + acyl carrier protein ⇌ 2-methylbutanoyl-ACP,2-methylbutyryl-ACP + CoA  (cytosol)
   Genes: CN45_RS05175
   MetaNetX MNXR53357

3. 12-methyl-tetra-decanoyl-ACP[acyl-carrier-protein] transferase, EC 2.3.1.180
   12-methyl-tetra-decanoyl-ACP + CoA ⇌ acyl carrier protein + fa4coa,Anteiso-C15:0 CoA Anteisopentadecanoyl-CoA  (cytosol)
   Genes: CN45_RS05175
   MetaNetX MNXR53360

4. 2-methylpropionyl-CoA[acyl-carrier-protein] transferase, EC 2.3.1.180
   acyl carrier protein + isobutyryl-CoA(4-) ⇌ 2-methylpropionyl-ACP,isobutyryl-ACP + CoA  (cytosol)
   Genes: CN45_RS05175
   MetaNetX MNXR53359

5. 14-methyl-pentadecanoyl-ACP[acyl-carrier-protein] transferase, EC 2.3.1.180
   14-methyl-pentadecanoyl-ACP + CoA ⇌ acyl carrier protein + fa6coa,Iso-C16:0 CoA Isohexadecanoyl-CoA  (cytosol)
   Genes: CN45_RS05175
   MetaNetX MNXR53365

6. 15-methyl-hexa-decanoyl-ACP[acyl-carrier-protein] transferase, EC 2.3.1.180
   15-methyl-hexa-decanoyl-ACP + CoA ⇌ acyl carrier protein + fa11coa, Iso-C17:0 CoA Isoheptadecanoyl-CoA  (cytosol)
   Genes: CN45_RS05175
   MetaNetX MNXR53363

7. 13-methyl-tetra-decanoyl-ACP[acyl-carrier-protein] transferase, EC 2.3.1.180
   13-methyl-tetra-decanoyl-ACP + CoA ⇌ acyl carrier protein + fa3coa,Iso-C15:0 CoA Isopentadecanoyl-CoA  (cytosol)
   Genes: CN45_RS05175
   MetaNetX MNXR53362

8. 12-methyl-tridecanoyl-ACP[acyl-carrier-protein] transferase, EC 2.3.1.180
   12-methyl-tridecanoyl-ACP + CoA ⇌ acyl carrier protein + fa1coa,Iso-C14:0 CoA Isotetradecanoyl-CoA  (cytosol)
   Genes: CN45_RS05175
   MetaNetX MNXR53364

9. 3-methylbutanoyl-CoA[acyl-carrier-protein] transferase, EC 2.3.1.180
   acyl carrier protein + Isovaleryl-CoA ⇌ 3-methylbutanoyl-ACP,isovaleryl-ACP + CoA  (cytosol)
   Genes: CN45_RS05175
   MetaNetX MNXR53358

10. hexadecanoyl-ACP[acyl-carrier-protein] transferase, EC 2.3.1.180
   CoA + Palmitoyl-ACP (n-C16:0ACP) ⇌ acyl carrier protein + Palmitoyl-CoA (n-C16:0CoA)  (cytosol)
   Genes: CN45_RS05175
   MetaNetX MNXR78083

11. stearyl-ACP[acyl-carrier-protein] transferase, EC 2.3.1.180
   CoA + Octadecanoyl-ACP (n-C18:0ACP) ⇌ acyl carrier protein + Stearoyl-CoA (n-C18:0CoA)  (cytosol)
   Genes: CN45_RS05175
   MetaNetX MNXR53368

12. tetradecanoyl-ACP[acyl-carrier-protein] transferase, EC 2.3.1.180
   CoA + Myristoyl-ACP (n-C14:0ACP) ⇌ acyl carrier protein + Tetradecanoyl-CoA (n-C14:0CoA)  (cytosol)
   Genes: CN45_RS05175
   MetaNetX MNXR53366

13. myristoyl-1-acylglycerol-3-phosphate O-acyltransferase, EC 2.3.1.51
   1-tetradecanoyl-sn-glycerol 3-phosphate + Tetradecanoyl-CoA (n-C14:0CoA) → CoA + 1,2-ditetradecanoyl-sn-glycerol 3-phosphate  (cytosol)
   Genes: CN45_RS10840
   MetaNetX MNXR94333

14. CDP-diacylglycerol synthetase (n-C14:0), EC 2.7.7.41
   CTP + H+ + 1,2-ditetradecanoyl-sn-glycerol 3-phosphate → CDP-1,2-ditetradecanoylglycerol + Diphosphate  (cytosol)
   Genes: CN45_RS04500
   MetaNetX MNXR82152

15. Phosphatidylglycerol synthase (n-C14:0), EC 2.7.8.5
   CDP-1,2-ditetradecanoylglycerol + Glycerol 3-phosphate → CMP + H+ + Phosphatidylglycerophosphate (ditetradecanoyl, n-C14:0)  (cytosol)
   Genes: CN45_RS13940
   MetaNetX MNXR69693

16. phosphatidylglycerol phosphate phosphatase (n-C14:0), EC 3.1.3.27
   H2O + Phosphatidylglycerophosphate (ditetradecanoyl, n-C14:0) → Phosphatidylglycerol (ditetradecanoyl, n-C14:0) + phosphate  (cytosol)
   Genes: CN45_RS12345
   MetaNetX MNXR94243

17. myristoyl-cardiolipin synthase, EC 2.7.8.-
   2 Phosphatidylglycerol (ditetradecanoyl, n-C14:0) ⇌ cardiolipin (tetratetradecanoyl, n-C14:0) + Glycerol  (cytosol)
   Genes: CN45_RS04195
   MetaNetX MNXR94338

18. palmitoyl-cardiolipin synthase, EC 2.7.8.-
   2 Phosphatidylglycerol (dihexadecanoyl, n-C16:0) ⇌ cardiolipin (tetrahexadecanoyl, n-C16:0) + Glycerol  (cytosol)
   Genes: CN45_RS04195
   MetaNetX MNXR80553

19. stearoyl-cardiolipin synthase, EC 2.7.8.-
   2 Phosphatidylglycerol (dioctadecanoyl, n-C18:0) ⇌ cardiolipin (tetraoctadecanoyl, n-C18:0) + Glycerol  (cytosol)
   Genes: CN45_RS04195
   MetaNetX MNXR80555

20. anteisopentadecanoyl-cardiolipin synthase, EC 2.7.8.-
   2 Phosphatidylglycerol (12-methyl-tetradecanoyl, anteiso-C15) ⇌ cardiolipin (12-methyl-tetradecanoyl, anteiso-C15) + Glycerol  (cytosol)
   Genes: CN45_RS04195
   MetaNetX MNXR80560

21. anteisoheptadecanoyl-cardiolipin synthase, EC 2.7.8.-
   2 Phosphatidylglycerol (14-methyl-hexadecanoyl, anteiso-C17) ⇌ cardiolipin (14-methyl-hexadecanoyl, anteiso-C17) + Glycerol  (cytosol)
   Genes: CN45_RS04195
   MetaNetX MNXR80557

22. isotetradecanoyl-cardiolipin synthase, EC 2.7.8.-
   2 Phosphatidylglycerol (12-methyltridecanoyl, iso-C14) ⇌ cardiolipin (12-methyl-tridecanoyl, iso-C14) + Glycerol  (cytosol)
   Genes: CN45_RS04195
   MetaNetX MNXR80558

23. isopentadecanoyl-cardiolipin synthase, EC 2.7.8.-
   2 Phosphatidylglycerol (13-methyltetradecanoyl, iso-C15) ⇌ cardiolipin (13-methyl-tetradecanoyl, iso-C15) + Glycerol  (cytosol)
   Genes: CN45_RS04195
   MetaNetX MNXR80559

24. isohexadecanoyl-cardiolipin synthase, EC 2.7.8.-
   2 Phosphatidylglycerol (14-methylpentadecanoyl, iso-C16) ⇌ cardiolipin (14-methyl-pentadecanoyl, iso-C16) + Glycerol  (cytosol)
   Genes: CN45_RS04195
   MetaNetX MNXR80561

25. isoheptadecanoyl-cardiolipin synthase, EC 2.7.8.-
   2 Phosphatidylglycerol (15-methyl-hexadecanoyl, iso-C17) ⇌ cardiolipin (15-methyl-hexadecanoyl, iso-C17) + Glycerol  (cytosol)
   Genes: CN45_RS04195
   MetaNetX MNXR80556

26. Glycerol dehydrogenase, EC 1.1.1.6
   Glycerol + NAD+ → glycerone + H+ + NADH  (cytosol)
   Genes: CN45_RS04465
   MetaNetX MNXR69172

27. Glycerol Kinase, EC 2.7.1.30
   ATP + Glycerol → ADP + Glycerol 3-phosphate + H+  (cytosol)
   Genes: CN45_RS13765
   Rhea 21647; KEGG R00847; MetaNetX MNXR100348

28. glycerol-3-phosphate acyltransferase (C12:0), EC 2.3.1.15
   Dodecanoyl-ACP (n-C12:0ACP) + Glycerol 3-phosphate → 1-acyl-sn-glycerol 3-phosphate(2-) + acyl carrier protein  (cytosol)
   Genes: CN45_RS07110 and CN45_RS03400
   MetaNetX MNXR55513

29. 1-tetradecanoyl-sn-glycerol 3-phosphate O-acyltransferase (n-C12:0), EC 2.3.1.51
   1-acyl-sn-glycerol 3-phosphate(2-) + Dodecanoyl-ACP (n-C12:0ACP) → acyl carrier protein + 1,2-didodecanoyl-sn-glycerol 3-phosphate  (cytosol)
   Genes: CN45_RS10840
   MetaNetX MNXR68311

30. CDP-diacylglycerol synthetase (n-C12:0), EC 2.7.7.41
   CTP + H+ + 1,2-didodecanoyl-sn-glycerol 3-phosphate → CDP-1,2-didodecanoylglycerol + Diphosphate  (cytosol)
   Genes: CN45_RS04500
   MetaNetX MNXR68647

31. Phosphatidylglycerol synthase (n-C12:0), EC 2.7.8.5
   CDP-1,2-didodecanoylglycerol + Glycerol 3-phosphate → CMP + H+ + Phosphatidylglycerophosphate (didodecanoyl, n-C12:0)  (cytosol)
   Genes: CN45_RS13940
   MetaNetX MNXR69692

32. phosphatidylglycerol phosphate phosphatase (n-C14:0), EC 3.1.3.27
   H2O + Phosphatidylglycerophosphate (didodecanoyl, n-C12:0) → Phosphatidylglycerol (didodecanoyl, n-C12:0) + phosphate  (cytosol)
   Genes: CN45_RS12345
   MetaNetX MNXR69680

33. glycerol-3-phosphate acyltransferase (C14:0), EC 2.3.1.15
   Glycerol 3-phosphate + Myristoyl-ACP (n-C14:0ACP) → 1-tetradecanoyl-sn-glycerol 3-phosphate + acyl carrier protein  (cytosol)
   Genes: CN45_RS07110 and CN45_RS03400
   MetaNetX MNXR69065

34. 1-tetradecanoyl-sn-glycerol 3-phosphate O-acyltransferase (n-C14:0), EC 2.3.1.51
   1-tetradecanoyl-sn-glycerol 3-phosphate + Myristoyl-ACP (n-C14:0ACP) → acyl carrier protein + 1,2-ditetradecanoyl-sn-glycerol 3-phosphate  (cytosol)
   Genes: CN45_RS10840
   MetaNetX MNXR81582

35. glycerol-3-phosphate acyltransferase (C14:1), EC 2.3.1.15
   Glycerol 3-phosphate + cis-tetradec-7-enoyl-[acyl-carrier protein] (n-C14:1) → 1-tetradec-7-enoyl-sn-glycerol 3-phosphate + acyl carrier protein  (cytosol)
   Genes: CN45_RS07110 and CN45_RS03400
   MetaNetX MNXR69066

36. 1-tetradec-7-enoyl-sn-glycerol 3-phosphate O-acyltransferase (n-C14:1), EC 2.3.1.51
   1-tetradec-7-enoyl-sn-glycerol 3-phosphate + cis-tetradec-7-enoyl-[acyl-carrier protein] (n-C14:1) → acyl carrier protein + 1,2-ditetradec-7-enoyl-sn-glycerol 3-phosphate  (cytosol)
   Genes: CN45_RS10840
   MetaNetX MNXR68313

37. CDP-diacylglycerol synthetase (n-C14:1), EC 2.7.7.41
   CTP + H+ + 1,2-ditetradec-7-enoyl-sn-glycerol 3-phosphate → CDP-1,2-ditetradec-7-enoylglycerol + Diphosphate  (cytosol)
   Genes: CN45_RS04500
   MetaNetX MNXR68649

38. Phosphatidylglycerol synthase (n-C14:1), EC 2.7.8.5
   CDP-1,2-ditetradec-7-enoylglycerol + Glycerol 3-phosphate → CMP + H+ + Phosphatidylglycerophosphate (ditetradec-7-enoyl, n-C14:1)  (cytosol)
   Genes: CN45_RS13940
   MetaNetX MNXR69694

39. phosphatidylglycerol phosphate phosphatase (n-C14:1), EC 3.1.3.27
   H2O + Phosphatidylglycerophosphate (ditetradec-7-enoyl, n-C14:1) → Phosphatidylglycerol (ditetradec-7-enoyl, n-C14:1) + phosphate  (cytosol)
   Genes: CN45_RS12345
   MetaNetX MNXR94244

40. glycerol-3-phosphate acyltransferase (C16:0), EC 2.3.1.15
   Glycerol 3-phosphate + Palmitoyl-ACP (n-C16:0ACP) → 1-hexadecanoyl-sn-glycerol 3-phosphate + acyl carrier protein  (cytosol)
   Genes: CN45_RS03400 and CN45_RS07110
   MetaNetX MNXR69067

41. palmitoyl-1-acylglycerol-3-phosphate O-acyltransferase, EC 2.3.1.51
   1-hexadecanoyl-sn-glycerol 3-phosphate + Palmitoyl-CoA (n-C16:0CoA) → CoA + 1,2-dihexadecanoyl-sn-glycerol 3-phosphate  (cytosol)
   Genes: CN45_RS10840
   MetaNetX MNXR94332

42. CDP-diacylglycerol synthetase (n-C16:0), EC 2.7.7.41
   CTP + H+ + 1,2-dihexadecanoyl-sn-glycerol 3-phosphate → CDP-1,2-dihexadecanoylglycerol + Diphosphate  (cytosol)
   Genes: CN45_RS04500
   MetaNetX MNXR82153

43. Phosphatidylglycerol synthase (n-C16:0), EC 2.7.8.5
   CDP-1,2-dihexadecanoylglycerol + Glycerol 3-phosphate → CMP + H+ + Phosphatidylglycerophosphate (dihexadecanoyl, n-C16:0)  (cytosol)
   Genes: CN45_RS13940
   MetaNetX MNXR69695

44. phosphatidylglycerol phosphate phosphatase (n-C16:0), EC 3.1.3.27
   H2O + Phosphatidylglycerophosphate (dihexadecanoyl, n-C16:0) → Phosphatidylglycerol (dihexadecanoyl, n-C16:0) + phosphate  (cytosol)
   Genes: CN45_RS12345
   MetaNetX MNXR69683

45. 1-hexadecanoyl-sn-glycerol 3-phosphate O-acyltransferase (n-C16:0), EC 2.3.1.51
   1-hexadecanoyl-sn-glycerol 3-phosphate + Palmitoyl-ACP (n-C16:0ACP) → acyl carrier protein + 1,2-dihexadecanoyl-sn-glycerol 3-phosphate  (cytosol)
   Genes: CN45_RS10840
   MetaNetX MNXR81583

46. glycerol-3-phosphate acyltransferase (C16:1), EC 2.3.1.15
   Glycerol 3-phosphate + cis-hexadec-9-enoyl-[acyl-carrier protein] (n-C16:1) → 1-hexadec-9-enoyl-sn-glycerol 3-phosphate + acyl carrier protein  (cytosol)
   Genes: CN45_RS07110 and CN45_RS03400
   MetaNetX MNXR82925

47. 1-hexadec-7-enoyl-sn-glycerol 3-phosphate O-acyltransferase (n-C16:1), EC 2.3.1.51
   1-hexadec-9-enoyl-sn-glycerol 3-phosphate + cis-hexadec-9-enoyl-[acyl-carrier protein] (n-C16:1) → acyl carrier protein + 1,2-dihexadec-9-enoyl-sn-glycerol 3-phosphate  (cytosol)
   Genes: CN45_RS10840
   MetaNetX MNXR81585

48. CDP-diacylglycerol synthetase (n-C16:1), EC 2.7.7.41
   CTP + H+ + 1,2-dihexadec-9-enoyl-sn-glycerol 3-phosphate → CDP-1,2-dihexadec-9-enoylglycerol + Diphosphate  (cytosol)
   Genes: CN45_RS04500
   MetaNetX MNXR68652

49. Phosphatidylglycerol synthase (n-C16:1), EC 2.7.8.5
   CDP-1,2-dihexadec-9-enoylglycerol + Glycerol 3-phosphate → CMP + H+ + Phosphatidylglycerophosphate (dihexadec-9-enoyl, n-C16:1)  (cytosol)
   Genes: CN45_RS13940
   MetaNetX MNXR69697

50. phosphatidylglycerol phosphate phosphatase (n-C16:1), EC 3.1.3.27
   H2O + Phosphatidylglycerophosphate (dihexadec-9-enoyl, n-C16:1) → Phosphatidylglycerol (dihexadec-9-enoyl, n-C16:1) + phosphate  (cytosol)
   Genes: CN45_RS12345
   MetaNetX MNXR69685

51. glycerol-3-phosphate acyltransferase (C18:0), EC 2.3.1.15
   Glycerol 3-phosphate + Octadecanoyl-ACP (n-C18:0ACP) → 1-octadecanoyl-sn-glycerol 3-phosphate + acyl carrier protein  (cytosol)
   Genes: CN45_RS03400 and CN45_RS07110
   MetaNetX MNXR82926

52. stearoyl-1-acylglycerol-3-phosphate O-acyltransferase, EC 2.3.1.51
   1-octadecanoyl-sn-glycerol 3-phosphate + Stearoyl-CoA (n-C18:0CoA) → CoA + 1,2-dioctadecanoyl-sn-glycerol 3-phosphate  (cytosol)
   Genes: CN45_RS10840
   MetaNetX MNXR94334

53. CDP-diacylglycerol synthetase (n-C18:0), EC 2.7.7.41
   CTP + H+ + 1,2-dioctadecanoyl-sn-glycerol 3-phosphate → CDP-1,2-dioctadecanoylglycerol + Diphosphate  (cytosol)
   Genes: CN45_RS04500
   MetaNetX MNXR82154

54. Phosphatidylglycerol synthase (n-C18:0), EC 2.7.8.5
   CDP-1,2-dioctadecanoylglycerol + Glycerol 3-phosphate → CMP + H+ + Phosphatidylglycerophosphate (dioctadecanoyl, n-C18:0)  (cytosol)
   Genes: CN45_RS13940
   MetaNetX MNXR69698

55. phosphatidylglycerol phosphate phosphatase (n-C18:0), EC 3.1.3.27
   H2O + Phosphatidylglycerophosphate (dioctadecanoyl, n-C18:0) → Phosphatidylglycerol (dioctadecanoyl, n-C18:0) + phosphate  (cytosol)
   Genes: CN45_RS12345
   MetaNetX MNXR69686

56. Phosphatidylserine syntase (n-C18:0), EC 2.7.8.8
   CDP-1,2-dioctadecanoylglycerol + L-serine → CMP + H+ + phosphatidylserine (dioctadecanoyl, n-C18:0)  (cytosol)
   MetaNetX MNXR69817

57. Phosphatidylserine decarboxylase (n-C18:0), EC 4.1.1.65
   H+ + phosphatidylserine (dioctadecanoyl, n-C18:0) → CO2 + phosphatidylethanolamine (dioctadecanoyl, n-C18:0)  (cytosol)
   MetaNetX MNXR69806

58. Phosphatidate phosphatase (n-C18:0), EC 3.1.3.4
   H2O + 1,2-dioctadecanoyl-sn-glycerol 3-phosphate → 1,2-Diacyl-sn-glycerol (dioctadecanoyl, n-C18:0) + phosphate  (cytosol)
   MetaNetX MNXR94236

59. diacylglycerol kinase (n-C18:0), EC 2.7.1.107
   1,2-Diacyl-sn-glycerol (dioctadecanoyl, n-C18:0) + ATP → ADP + H+ + 1,2-dioctadecanoyl-sn-glycerol 3-phosphate  (cytosol)
   Genes: CN45_RS07725
   MetaNetX MNXR94183

60. 1-octadecanoyl-sn-glycerol 3-phosphate O-acyltransferase (n-C18:0), EC 2.3.1.51
   1-octadecanoyl-sn-glycerol 3-phosphate + Octadecanoyl-ACP (n-C18:0ACP) → acyl carrier protein + 1,2-dioctadecanoyl-sn-glycerol 3-phosphate  (cytosol)
   Genes: CN45_RS10840
   MetaNetX MNXR81586

61. glycerol-3-phosphate acyltransferase (C18:1), EC 2.3.1.15
   Glycerol 3-phosphate + cis-octadec-11-enoyl-[acyl-carrier protein] (n-C18:1) → 1-octadec-11-enoyl-sn-glycerol 3-phosphate + acyl carrier protein  (cytosol)
   Genes: CN45_RS07110 and CN45_RS03400
   MetaNetX MNXR82928

62. 1-octadec-7-enoyl-sn-glycerol 3-phosphate O-acyltransferase (n-C18:1), EC 2.3.1.51
   1-octadec-11-enoyl-sn-glycerol 3-phosphate + cis-octadec-11-enoyl-[acyl-carrier protein] (n-C18:1) → acyl carrier protein + 1,2-dioctadec-11-enoyl-sn-glycerol 3-phosphate  (cytosol)
   Genes: CN45_RS10840
   MetaNetX MNXR81588

63. CDP-diacylglycerol synthetase (n-C18:1), EC 2.7.7.41
   CTP + H+ + 1,2-dioctadec-11-enoyl-sn-glycerol 3-phosphate → CDP-1,2-dioctadec-11-enoylglycerol + Diphosphate  (cytosol)
   Genes: CN45_RS04500
   MetaNetX MNXR68654

64. Phosphatidylglycerol synthase (n-C18:1), EC 2.7.8.5
   CDP-1,2-dioctadec-11-enoylglycerol + Glycerol 3-phosphate → CMP + H+ + Phosphatidylglycerophosphate (dioctadec-11-enoyl, n-C18:1)  (cytosol)
   Genes: CN45_RS13940
   MetaNetX MNXR69699

65. phosphatidylglycerol phosphate phosphatase (n-C18:1), EC 3.1.3.27
   H2O + Phosphatidylglycerophosphate (dioctadec-11-enoyl, n-C18:1) → Phosphatidylglycerol (dioctadec-11-enoyl, n-C18:1) + phosphate  (cytosol)
   Genes: CN45_RS12345
   MetaNetX MNXR69687

66. anteisopentadecanoyl-glycerol-3-phosphate O-acyltransferase, EC 2.3.1.15
   fa4coa,Anteiso-C15:0 CoA Anteisopentadecanoyl-CoA + Glycerol 3-phosphate + H+ → 1-anteisopentadecanoyl-sn-glycerol 3-phosphate (12-methyl-tetradecanoyl, anteiso-C15) + CoA  (cytosol)
   Genes: CN45_RS03400 and CN45_RS07110
   MetaNetX MNXR28666

67. anteisopentadecanoyl-1-acylglycerol-3-phosphate O-acyltransferase, EC 2.3.1.51
   1-anteisopentadecanoyl-sn-glycerol 3-phosphate (12-methyl-tetradecanoyl, anteiso-C15) + fa4coa,Anteiso-C15:0 CoA Anteisopentadecanoyl-CoA → CoA + H+ + 1,2-dianteisopentadecanoyl-sn-glycerol 3-phosphate (12-methyl-tetradecanoyl, anteiso-C15)  (cytosol)
   Genes: CN45_RS10840
   MetaNetX MNXR28675

68. anteisopentadecanoyl-phosphatidate cytidylyltransferase, EC 2.7.7.41
   CTP + H+ + 1,2-dianteisopentadecanoyl-sn-glycerol 3-phosphate (12-methyl-tetradecanoyl, anteiso-C15) → CDP-1,2-dianteisopentadecanoylglycerol (12-methyl-tetradecanoyl, anteiso-C15) + Diphosphate  (cytosol)
   Genes: CN45_RS04500
   MetaNetX MNXR80505

69. anteisopentadecanoyl-CDPdiacylglycerolsn-glycerol-3-phosphate 3-phosphatidyltransferase, EC 2.7.8.5
   CDP-1,2-dianteisopentadecanoylglycerol (12-methyl-tetradecanoyl, anteiso-C15) + Glycerol 3-phosphate → CMP + H+ + Phosphatidylglycerophosphate (12-methyl-tetradecanoyl, anteiso-C15)  (cytosol)
   Genes: CN45_RS13940
   MetaNetX MNXR28720

70. anteisopentadecanoyl-Phosphatidylglycerophosphate phosphohydrolase, EC 3.1.3.27
   H2O + Phosphatidylglycerophosphate (12-methyl-tetradecanoyl, anteiso-C15) → Phosphatidylglycerol (12-methyl-tetradecanoyl, anteiso-C15) + phosphate  (cytosol)
   Genes: CN45_RS12345
   MetaNetX MNXR28726

71. anteisoheptadecanoyl-glycerol-3-phosphate O-acyltransferase, EC 2.3.1.15
   fa12coa,Anteiso-C17:0 CoA Anteisoheptadecanoyl-CoA + Glycerol 3-phosphate → 1-anteisoheptadecanoyl-sn-glycerol 3-phosphate (14-methyl-hexadecanoyl, anteiso-C17) + CoA  (cytosol)
   Genes: CN45_RS07110 and CN45_RS03400
   MetaNetX MNXR28663

72. anteisoheptadecanoyl-1-acylglycerol-3-phosphate O-acyltransferase, EC 2.3.1.51
   1-anteisoheptadecanoyl-sn-glycerol 3-phosphate (14-methyl-hexadecanoyl, anteiso-C17) + fa12coa,Anteiso-C17:0 CoA Anteisoheptadecanoyl-CoA → CoA + 1,2-dianteisoheptadecanoyl-sn-glycerol 3-phosphate (14-methyl-hexadecanoyl, anteiso-C17)  (cytosol)
   Genes: CN45_RS10840
   MetaNetX MNXR28671

73. anteisoheptadecanoyl-phosphatidate cytidylyltransferase, EC 2.7.7.41
   CTP + H+ + 1,2-dianteisoheptadecanoyl-sn-glycerol 3-phosphate (14-methyl-hexadecanoyl, anteiso-C17) → CDP-1,2-dianteisoheptadecanoylglycerol (14-methyl-hexadecanoyl, anteiso-C17) + Diphosphate  (cytosol)
   Genes: CN45_RS04500
   MetaNetX MNXR80502

74. anteisoheptadecanoyl-CDPdiacylglycerolsn-glycerol-3-phosphate 3-phosphatidyltransferase, EC 2.7.8.5
   CDP-1,2-dianteisoheptadecanoylglycerol (14-methyl-hexadecanoyl, anteiso-C17) + Glycerol 3-phosphate → CMP + H+ + Phosphatidylglycerophosphate (14-methyl-hexadecanoyl, anteiso-C17)  (cytosol)
   Genes: CN45_RS13940
   MetaNetX MNXR28717

75. anteisoheptadecanoyl-Phosphatidylglycerophosphate phosphohydrolase, EC 3.1.3.27
   H2O + Phosphatidylglycerophosphate (14-methyl-hexadecanoyl, anteiso-C17) → Phosphatidylglycerol (14-methyl-hexadecanoyl, anteiso-C17) + phosphate  (cytosol)
   Genes: CN45_RS12345
   MetaNetX MNXR28723

76. anteisoheptadecanoyl-CDPdiacylglycerol-serine O-phosphatidyltransferase, EC 2.7.8.8
   CDP-1,2-dianteisoheptadecanoylglycerol (14-methyl-hexadecanoyl, anteiso-C17) + L-serine → CMP + H+ + Phosphatidylserine (14-methyl-hexadecanoyl, anteiso-C17)  (cytosol)
   MetaNetX MNXR28684

77. anteisoheptadecanoyl-phosphatidylserine decarboxylase, EC 4.1.1.65
   H+ + Phosphatidylserine (14-methyl-hexadecanoyl, anteiso-C17) → CO2 + Phosphatidylethanolamine (14-methyl-hexadecanoyl, anteiso-C17)  (cytosol)
   MetaNetX MNXR28690

78. anteisoheptadecanoyl-phosphatidic acid phosphatase, EC 3.1.3.4
   H2O + 1,2-dianteisoheptadecanoyl-sn-glycerol 3-phosphate (14-methyl-hexadecanoyl, anteiso-C17) → 1,2-Dianteisoheptadecanoyl-sn-glycerol + phosphate  (cytosol)
   MetaNetX MNXR28696

79. anteisoheptadecanoyl-UDP-glucosyltransferase (monoglucosyl)
   1,2-Dianteisoheptadecanoyl-sn-glycerol + UDPglucose ⇌ H+ + Monoglucosyl-1,2 dianteisoheptadecanoylglycerol + UDP  (cytosol)
   MetaNetX MNXR80529

80. anteisoheptadecanoyl-UDP-glucosyltransferase (diglucosyl)
   Monoglucosyl-1,2 dianteisoheptadecanoylglycerol + UDPglucose ⇌ Diglucosyl-1,2 dianteisoheptadecanoylglycerol + H+ + UDP  (cytosol)
   MetaNetX MNXR80520

81. anteisoheptadecanoyl-Diacylglycerol kinase, EC 2.7.1.107
   1,2-Dianteisoheptadecanoyl-sn-glycerol + ATP → ADP + H+ + 1,2-dianteisoheptadecanoyl-sn-glycerol 3-phosphate (14-methyl-hexadecanoyl, anteiso-C17)  (cytosol)
   Genes: CN45_RS07725
   MetaNetX MNXR28711

82. isotetradecanoyl-glycerol-3-phosphate O-acyltransferase, EC 2.3.1.15
   Glycerol 3-phosphate + H+ + fa1coa,Iso-C14:0 CoA Isotetradecanoyl-CoA → 1-isotetradecanoyl-sn-glycerol 3-phosphate (12-methyl-tridecanoyl, iso-C14) + CoA  (cytosol)
   Genes: CN45_RS07110 and CN45_RS03400
   MetaNetX MNXR28664

83. isotetradecanoyl-1-acylglycerol-3-phosphate O-acyltransferase, EC 2.3.1.51
   1-isotetradecanoyl-sn-glycerol 3-phosphate (12-methyl-tridecanoyl, iso-C14) + fa1coa,Iso-C14:0 CoA Isotetradecanoyl-CoA → CoA + H+ + 1,2-diisotetradecanoyl-sn-glycerol 3-phosphate (12-methyl-tridecanoyl, iso-C14)  (cytosol)
   Genes: CN45_RS10840
   MetaNetX MNXR28673

84. isotetradecanoyl-phosphatidate cytidylyltransferase, EC 2.7.7.41
   CTP + H+ + 1,2-diisotetradecanoyl-sn-glycerol 3-phosphate (12-methyl-tridecanoyl, iso-C14) → CDP-1,2-diisotetradecanoylglycerol (12-methyl-tridecanoyl, iso-C14) + Diphosphate  (cytosol)
   Genes: CN45_RS04500
   MetaNetX MNXR80503

85. isotetradecanoyl-CDPdiacylglycerolsn-glycerol-3-phosphate 3-phosphatidyltransferase, EC 2.7.8.5
   CDP-1,2-diisotetradecanoylglycerol (12-methyl-tridecanoyl, iso-C14) + Glycerol 3-phosphate → CMP + H+ + Phosphatidylglycerophosphate (12-methyltridecanoyl, iso-C14)  (cytosol)
   Genes: CN45_RS13940
   MetaNetX MNXR28718

86. isotetradecanoyl-Phosphatidylglycerophosphate phosphohydrolase, EC 3.1.3.27
   H2O + Phosphatidylglycerophosphate (12-methyltridecanoyl, iso-C14) → Phosphatidylglycerol (12-methyltridecanoyl, iso-C14) + phosphate  (cytosol)
   Genes: CN45_RS12345
   MetaNetX MNXR28724

87. isopentadecanoyl-glycerol-3-phosphate O-acyltransferase, EC 2.3.1.15
   Glycerol 3-phosphate + H+ + fa3coa,Iso-C15:0 CoA Isopentadecanoyl-CoA → 1-isopentadecanoyl-sn-glycerol 3-phosphate (13-methyl-tetradecanoyl, iso-C15) + CoA  (cytosol)
   Genes: CN45_RS03400 and CN45_RS07110
   MetaNetX MNXR28665

88. isopentadecanoyl-1-acylglycerol-3-phosphate O-acyltransferase, EC 2.3.1.51
   1-isopentadecanoyl-sn-glycerol 3-phosphate (13-methyl-tetradecanoyl, iso-C15) + fa3coa,Iso-C15:0 CoA Isopentadecanoyl-CoA → CoA + H+ + 1,2-diisopentadecanoyl-sn-glycerol 3-phosphate (13-methyl-tetradecanoyl, iso-C15)  (cytosol)
   Genes: CN45_RS10840
   MetaNetX MNXR28674

89. isopentadecanoyl-phosphatidate cytidylyltransferase, EC 2.7.7.41
   CTP + H+ + 1,2-diisopentadecanoyl-sn-glycerol 3-phosphate (13-methyl-tetradecanoyl, iso-C15) → CDP-1,2-diisopentadecanoylglycerol (13-methyl-tetradecanoyl, iso-C15) + Diphosphate  (cytosol)
   Genes: CN45_RS04500
   MetaNetX MNXR80504

90. isopentadecanoyl-CDPdiacylglycerolsn-glycerol-3-phosphate 3-phosphatidyltransferase, EC 2.7.8.5
   CDP-1,2-diisopentadecanoylglycerol (13-methyl-tetradecanoyl, iso-C15) + Glycerol 3-phosphate → CMP + H+ + Phosphatidylglycerophosphate (13-methyltetradecanoyl, iso-C15)  (cytosol)
   Genes: CN45_RS13940
   MetaNetX MNXR28719

91. isopentadecanoyl-Phosphatidylglycerophosphate phosphohydrolase, EC 3.1.3.27
   H2O + Phosphatidylglycerophosphate (13-methyltetradecanoyl, iso-C15) → Phosphatidylglycerol (13-methyltetradecanoyl, iso-C15) + phosphate  (cytosol)
   Genes: CN45_RS12345
   MetaNetX MNXR28725

92. isohexadecanoyl-glycerol-3-phosphate O-acyltransferase, EC 2.3.1.15
   Glycerol 3-phosphate + H+ + fa6coa,Iso-C16:0 CoA Isohexadecanoyl-CoA → 1-isohexadecanoyl-sn-glycerol 3-phosphate (14-methyl-pentadecanoyl, iso-C16) + CoA  (cytosol)
   Genes: CN45_RS07110 and CN45_RS03400
   MetaNetX MNXR28667

93. isohexadecanoyl-1-acylglycerol-3-phosphate O-acyltransferase, EC 2.3.1.51
   1-isohexadecanoyl-sn-glycerol 3-phosphate (14-methyl-pentadecanoyl, iso-C16) + fa6coa,Iso-C16:0 CoA Isohexadecanoyl-CoA → CoA + H+ + 1,2-diisohexadecanoyl-sn-glycerol 3-phosphate (14-methyl-pentadecanoyl, iso-C16)  (cytosol)
   Genes: CN45_RS10840
   MetaNetX MNXR28676

94. isohexadecanoyl-phosphatidate cytidylyltransferase, EC 2.7.7.41
   CTP + H+ + 1,2-diisohexadecanoyl-sn-glycerol 3-phosphate (14-methyl-pentadecanoyl, iso-C16) → CDP-1,2-diisohexadecanoylglycerol (14-methyl-pentadecanoyl, iso-C16) + Diphosphate  (cytosol)
   Genes: CN45_RS04500
   MetaNetX MNXR80506

95. isohexadecanoyl-CDPdiacylglycerolsn-glycerol-3-phosphate 3-phosphatidyltransferase, EC 2.7.8.5
   CDP-1,2-diisohexadecanoylglycerol (14-methyl-pentadecanoyl, iso-C16) + Glycerol 3-phosphate → CMP + H+ + Phosphatidylglycerophosphate (14-methylpentadecanoyl, iso-C16)  (cytosol)
   Genes: CN45_RS13940
   MetaNetX MNXR28721

96. isohexadecanoyl-Phosphatidylglycerophosphate phosphohydrolase, EC 3.1.3.27
   H2O + Phosphatidylglycerophosphate (14-methylpentadecanoyl, iso-C16) → Phosphatidylglycerol (14-methylpentadecanoyl, iso-C16) + phosphate  (cytosol)
   Genes: CN45_RS12345
   MetaNetX MNXR28727

97. isoheptadecanoyl-glycerol-3-phosphate O-acyltransferase, EC 2.3.1.15
   Glycerol 3-phosphate + fa11coa, Iso-C17:0 CoA Isoheptadecanoyl-CoA → 1-isoheptadecanoyl-sn-glycerol 3-phosphate (15-methyl-hexadecanoyl, iso-C17) + CoA  (cytosol)
   Genes: CN45_RS03400 and CN45_RS07110
   MetaNetX MNXR28662

98. isoheptadecanoyl-1-acylglycerol-3-phosphate O-acyltransferase, EC 2.3.1.51
   1-isoheptadecanoyl-sn-glycerol 3-phosphate (15-methyl-hexadecanoyl, iso-C17) + fa11coa, Iso-C17:0 CoA Isoheptadecanoyl-CoA → CoA + 1,2-diisoheptadecanoyl-sn-glycerol 3-phosphate (15-methyl-hexadecanoyl, iso-C17)  (cytosol)
   Genes: CN45_RS10840
   MetaNetX MNXR28672

99. isoheptadecanoyl-phosphatidate cytidylyltransferase, EC 2.7.7.41
   CTP + H+ + 1,2-diisoheptadecanoyl-sn-glycerol 3-phosphate (15-methyl-hexadecanoyl, iso-C17) → CDP-1,2-diisoheptadecanoylglycerol (15-methyl-hexadecanoyl, iso-C17) + Diphosphate  (cytosol)
   Genes: CN45_RS04500
   MetaNetX MNXR80501

100. isoheptadecanoyl-CDPdiacylglycerolsn-glycerol-3-phosphate 3-phosphatidyltransferase, EC 2.7.8.5
   CDP-1,2-diisoheptadecanoylglycerol (15-methyl-hexadecanoyl, iso-C17) + Glycerol 3-phosphate → CMP + H+ + Phosphatidylglycerophosphate (15-methyl-hexadecanoyl, iso-C17)  (cytosol)
   Genes: CN45_RS13940
   MetaNetX MNXR28716

101. isoheptadecanoyl-Phosphatidylglycerophosphate phosphohydrolase, EC 3.1.3.27
   H2O + Phosphatidylglycerophosphate (15-methyl-hexadecanoyl, iso-C17) → Phosphatidylglycerol (15-methyl-hexadecanoyl, iso-C17) + phosphate  (cytosol)
   Genes: CN45_RS12345
   MetaNetX MNXR28722

102. isoheptadecanoyl-CDPdiacylglycerol-serine O-phosphatidyltransferase, EC 2.7.8.8
   CDP-1,2-diisoheptadecanoylglycerol (15-methyl-hexadecanoyl, iso-C17) + L-serine → CMP + H+ + Phosphatidylserine (15-methyl-hexadecanoyl, iso-C17)  (cytosol)
   MetaNetX MNXR28683

103. isoheptadecanoyl-phosphatidylserine decarboxylase, EC 4.1.1.65
   H+ + Phosphatidylserine (15-methyl-hexadecanoyl, iso-C17) → CO2 + Phosphatidylethanolamine (15-methyl-hexadecanoyl, iso-C17)  (cytosol)
   MetaNetX MNXR28689

104. isoheptadecanoyl-phosphatidic acid phosphatase, EC 3.1.3.4
   H2O + 1,2-diisoheptadecanoyl-sn-glycerol 3-phosphate (15-methyl-hexadecanoyl, iso-C17) → 1,2-Diisoheptadecanoyl-sn-glycerol + phosphate  (cytosol)
   MetaNetX MNXR28695

105. isoheptadecanoyl-Diacylglycerol kinase, EC 2.7.1.107
   1,2-Diisoheptadecanoyl-sn-glycerol + ATP → ADP + H+ + 1,2-diisoheptadecanoyl-sn-glycerol 3-phosphate (15-methyl-hexadecanoyl, iso-C17)  (cytosol)
   Genes: CN45_RS07725
   MetaNetX MNXR28710

106. glycerol-3-phosphate cytidylyltransferase, EC 2.7.7.39
   CTP + Glycerol 3-phosphate + H+ → CDPglycerol + Diphosphate  (cytosol)
   MetaNetX MNXR99874

107. Glycerol-3-Phosphate Dehydrogenase (NAD), EC 1.1.1.94
   Glycerol 3-phosphate + NAD+ ⇌ Dihydroxyacetone phosphate + H+ + NADH  (cytosol)
   Genes: CN45_RS13310
   MetaNetX MNXR2438

108. glycerol-3-phosphate dehydrogenase (NADP), EC 1.1.1.94
   Glycerol 3-phosphate + NADP+ → Dihydroxyacetone phosphate + H+ + NADPH  (cytosol)
   Genes: CN45_RS13310
   Rhea 11099; KEGG R00844; MetaNetX MNXR99877

109. glycerol 3 phosphate oxidase, EC 1.1.3.21
   Glycerol 3-phosphate + O2 → Dihydroxyacetone phosphate + Hydrogen peroxide  (cytosol)
   Genes: CN45_RS13760
   MetaNetX MNXR14674

110. apolipoprotein N acyl transferase, EC 2.3.1.-
   Acetyl-CoA + H2O + 2,3,4,5-Tetrahydrodipicolinate ⇌ N Acetyl L 2 amino 6 oxopimelate + CoA  (cytosol)
   Genes: 760785.3.21.peg
   MetaNetX MNXR7835

111. diacylglycerol kinase (n-C12:0), EC 2.7.1.107
   1,2-Diacyl-sn-glycerol (didodecanoyl, n-C12:0) + ATP → ADP + H+ + 1,2-didodecanoyl-sn-glycerol 3-phosphate  (cytosol)
   Genes: CN45_RS07725
   MetaNetX MNXR94179

112. diacylglycerol kinase (n-C14:0), EC 2.7.1.107
   1,2-Diacyl-sn-glycerol (ditetradecanoyl, n-C14:0) + ATP → ADP + H+ + 1,2-ditetradecanoyl-sn-glycerol 3-phosphate  (cytosol)
   Genes: CN45_RS07725
   MetaNetX MNXR94180

113. diacylglycerol kinase (n-C14:1), EC 2.7.1.107
   1,2-Diacyl-sn-glycerol (ditetradec-7-enoyl, n-C14:1) + ATP → ADP + H+ + 1,2-ditetradec-7-enoyl-sn-glycerol 3-phosphate  (cytosol)
   Genes: CN45_RS07725
   MetaNetX MNXR94181

114. diacylglycerol kinase (n-C16:0), EC 2.7.1.107
   1,2-Diacyl-sn-glycerol (dihexadecanoyl, n-C16:0) + ATP → ADP + H+ + 1,2-dihexadecanoyl-sn-glycerol 3-phosphate  (cytosol)
   Genes: CN45_RS07725
   MetaNetX MNXR82117

115. diacylglycerol kinase (n-C16:1), EC 2.7.1.107
   1,2-Diacyl-sn-glycerol (dihexadec-9-enoyl, n-C16:1) + ATP → ADP + H+ + 1,2-dihexadec-9-enoyl-sn-glycerol 3-phosphate  (cytosol)
   Genes: CN45_RS07725
   MetaNetX MNXR94182

116. diacylglycerol kinase (n-C18:1), EC 2.7.1.107
   1,2-Diacyl-sn-glycerol (dioctadec-11-enoyl, n-C18:1) + ATP → ADP + H+ + 1,2-dioctadec-11-enoyl-sn-glycerol 3-phosphate  (cytosol)
   Genes: CN45_RS07725
   MetaNetX MNXR94184

117. Glycerophosphodiester Phosphodiesterase (Glycerophosphocholine), EC 3.1.4.2, 3.1.4.46
   sn-Glycero-3-phosphocholine + H2O → Choline + Glycerol 3-phosphate + H+  (cytosol)
   Genes: CN45_RS07850 or CN45_RS12395
   Rhea 16064; KEGG R01030; MetaNetX MNXR100410

118. Glycerophosphodiester phosphodiesterase (Glycerophosphoethanolamine), EC 3.1.4.46
   sn-Glycero-3-phosphoethanolamine + H2O → Ethanolamine + Glycerol 3-phosphate + H+  (cytosol)
   Genes: CN45_RS12395 or CN45_RS07850
   MetaNetX MNXR2803

119. Glycerophosphodiester phosphodiesterase (Glycerophosphoglycerol), EC 3.1.4.46
   Glycerophosphoglycerol + H2O → Glycerol 3-phosphate + Glycerol + H+  (cytosol)
   Genes: CN45_RS12395 or CN45_RS07850
   MetaNetX MNXR69183

120. anteisopentadecanoyl-Diacylglycerol kinase, EC 2.7.1.107
   1,2-Dianteisopentadecanoyl-sn-glycerol + ATP → ADP + H+ + 1,2-dianteisopentadecanoyl-sn-glycerol 3-phosphate (12-methyl-tetradecanoyl, anteiso-C15)  (cytosol)
   Genes: CN45_RS07725
   MetaNetX MNXR28714

121. isohexadecanoyl-Diacylglycerol kinase, EC 2.7.1.107
   1,2-Diisohexadecanoyl-sn-glycerol + ATP → ADP + H+ + 1,2-diisohexadecanoyl-sn-glycerol 3-phosphate (14-methyl-pentadecanoyl, iso-C16)  (cytosol)
   Genes: CN45_RS07725
   MetaNetX MNXR28715

122. isopentadecanoyl-Diacylglycerol kinase, EC 2.7.1.107
   1,2-Diisopentadecanoyl-sn-glycerol + ATP → ADP + H+ + 1,2-diisopentadecanoyl-sn-glycerol 3-phosphate (13-methyl-tetradecanoyl, iso-C15)  (cytosol)
   Genes: CN45_RS07725
   MetaNetX MNXR28713

123. isotetradecanoyl-Diacylglycerol kinase, EC 2.7.1.107
   1,2-Diisotetradecanoyl-sn-glycerol + ATP → ADP + H+ + 1,2-diisotetradecanoyl-sn-glycerol 3-phosphate (12-methyl-tridecanoyl, iso-C14)  (cytosol)
   Genes: CN45_RS07725
   MetaNetX MNXR28712

Genes: CN45_RS05175, CN45_RS10840, 760785.3.21.peg, CN45_RS04195, CN45_RS07725, CN45_RS04500, CN45_RS07110, CN45_RS03400, CN45_RS13310, CN45_RS13760, CN45_RS04465, CN45_RS13765, CN45_RS07850, CN45_RS12395, CN45_RS12345, CN45_RS13940